AGORA2 Helicobacter pylori NQ4053: Heme synthesis
Organism: Helicobacter pylori NQ4053
8 reactions and 8 genes.
Reactions are grouped by the subsystem they have in other AGORA2 strains.

reaction | equation | compartment | EC | gene rule | PMID
Ferrochelatase, Cytosol | Fe2+ + Protoporphyrin → 2 H+ + Protoheme | cytoplasm | - | AYS37_RS05405 | -
glutamate-1-semialdehyde aminotransferase | L-Glutamate 1-semialdehyde ⇌ 5-Amino-4-oxopentanoate | cytoplasm | 5.4.3.8 | AYS37_RS01865 | -
Porphobilinogen Synthase | 2 5-Amino-4-oxopentanoate → 2 H2O + H+ + Porphobilinogen | cytoplasm | 4.2.1.24 | AYS37_RS01150 | -
Hydroxymethylbilane Synthase | H2O + 4 Porphobilinogen → Hydroxymethylbilane + 4 Ammonium | cytoplasm | 2.5.1.61, 4.3.1.8 | AYS37_RS01520 | -
Uroporphyrinogen-Iii Synthase | Hydroxymethylbilane → H2O + Uroporphyrinogen III | cytoplasm | 4.2.1.75 | AYS37_RS06185 or WP_001209511.1 | -
Uroporphyrinogen Decarboxylase (Uroporphyrinogen Iii) | 4 H+ + Uroporphyrinogen III → 4 CO2 + Coproporphyrinogen III | cytoplasm | 4.1.1.37 | AYS37_RS02625 | -
Coproporphyrinogen Oxidase (O2 Required) | Coproporphyrinogen III + 2 H+ + O2 → 2 CO2 + 2 H2O + Protoporphyrinogen IX | cytoplasm | 1.3.3.3 | AYS37_RS06195 | -
uroporphyrinogen decarboxylase (uroporphyrinogen I) | UroporphyrinogenI + 4 H+ → 4 CO2 + Coproporphyrinogen I | cytoplasm | 4.1.1.37 | AYS37_RS02625 | -

Genes: AYS37_RS06195, AYS37_RS05405, AYS37_RS01865, AYS37_RS01520, AYS37_RS01150, AYS37_RS06185, WP_001209511.1, AYS37_RS02625